Pathway: One carbon pool by folate - Pedobacter sp. FW305-3-2-15-E-R2A2
KEGG pathway pedf00670
Organism: Pedobacter sp. FW305-3-2-15-E-R2A2 (Prokaryotes > Bacteria > Bacteroidota > Pedobacter)
Projected from a reference pathway through KEGG orthologs, so not all of it need apply to this organism.
Only part of this genome's gene assignments is listed here.
Class: Metabolism > Metabolism of cofactors and vitamins

Methionine degradation (module M00035, partly present):
1. L-Methionine => S-Adenosyl-L-methionine. Orthophosphate + Diphosphate + S-Adenosyl-L-methionine <=> ATP + L-Methionine + H2O (R00177, EC 2.5.1.6). Catalysed by S-adenosylmethionine synthetase: metK (AAFF35_30400).
2. S-Adenosyl-L-methionine => S-Adenosyl-L-homocysteine. Reaction R04858.
3. S-Adenosyl-L-homocysteine => L-Homocysteine. S-Adenosyl-L-homocysteine + H2O <=> Adenosine + L-Homocysteine (R00192, EC 3.13.2.1). Catalysed by adenosylhomocysteinase: ahcY (AAFF35_01185).
4. L-Serine + L-Homocysteine => L-Cystathionine. Reaction R01290.

Further reactions:
- Tetrahydrofolate <=> 5,10-Methylenetetrahydrofolate. [Protein]-S8-aminomethyldihydrolipoyllysine + Tetrahydrofolate <=> Dihydrolipoylprotein + 5,10-Methylenetetrahydrofolate + Ammonia (R04125, EC 2.1.2.10). Catalysed by glycine cleavage system T protein (aminomethyltransferase): gcvT (AAFF35_27005).
- 5,10-Methenyltetrahydrofolate => Folinic acid. Folinic acid <=> 5,10-Methenyltetrahydrofolate + H2O (R02300, EC 2.1.2.10). Catalysed by glycine cleavage system T protein (aminomethyltransferase): gcvT.
- 10-Formyltetrahydrofolate <=> Tetrahydrofolate. 10-Formyltetrahydrofolate + 1-(5'-Phosphoribosyl)-5-amino-4-imidazolecarboxamide <=> Tetrahydrofolate + 1-(5'-Phosphoribosyl)-5-formamido-4-imidazolecarboxamide (R04560, EC 2.1.2.3). Catalysed by phosphoribosylaminoimidazolecarboxamide formyltransferase / IMP cyclohydrolase: purH (AAFF35_25170).

Other genes on the map:
- lpdA (AAFF35_00950): dihydrolipoyl dehydrogenase [K00382; EC 1.8.1.4]
- lpdA (AAFF35_06250): dihydrolipoyl dehydrogenase [K00382; EC 1.8.1.4]
